AGORA2 Salmonella enterica subsp enterica serovar Enteritidis str 62 1976: Glycine, serine, alanine, and threonine metabolism
Organism: Salmonella enterica subsp enterica serovar Enteritidis str 62 1976
18 reactions and 24 genes.

1. aspartate kinase, irreversible (ASPKi)
   L-aspartate + ATP => 4-Phospho-L-aspartate + ADP  (cytosol)
   Genes: 1079476.3.3403.peg or 1079476.3.3788.peg or 1079476.3.794.peg

2. aspartate-semialdehyde dehydrogenase (ASAD), EC 1.2.1.11
   L-Aspartate 4-semialdehyde + NADP+ + phosphate <=> 4-Phospho-L-aspartate + H+ + NADPH  (cytosol)
   Genes: 1079476.3.3075_2.peg
   MetaNetX MNXR832

3. Choline sulfate sulfohydrolase (CHOLSH), EC 3.1.6.6
   Choline sulfate + H2O => Choline + H+ + sulfate  (cytosol)
   Genes: SEEE1976_RS29205
   MetaNetX MNXR1156

4. homoserine dehydrogenase (NADH) (HSDx), EC 1.1.1.3
   L-homoserine + NAD+ <=> L-Aspartate 4-semialdehyde + H+ + NADH  (cytosol)
   Genes: 1079476.3.3403_1.peg or 1079476.3.794_1.peg
   MetaNetX MNXR3044

5. homoserine dehydrogenase (NADPH) (HSDy), EC 1.1.1.3
   L-homoserine + NADP+ <=> L-Aspartate 4-semialdehyde + H+ + NADPH  (cytosol)
   Genes: 1079476.3.3403.peg or 1079476.3.794.peg
   MetaNetX MNXR3045

6. homoserine kinase (HSK), EC 2.7.1.39
   ATP + L-homoserine => ADP + H+ + O-phosphonato-L-homoserine(2-)  (cytosol)
   Genes: 1079476.3.3402_6.peg
   Rhea 13988; KEGG R01771; MetaNetX MNXR100737

7. Threonine Synthase (THRS), EC 4.2.3.1
   H2O + O-phosphonato-L-homoserine(2-) => phosphate + L-threonine  (cytosol)
   Genes: 1079476.3.3401.peg
   KEGG R01466; MetaNetX MNXR104846

8. Threonine aldolase (THRAi)
   L-threonine => Acetaldehyde + Glycine  (cytosol)
   Genes: 1079476.3.4075.peg

9. glycine-cleavage complex (GCCa), EC 1.4.4.2
   Glycine + H+ + Lipoylprotein => S-Aminomethyldihydrolipoylprotein + CO2  (cytosol)
   Genes: SEEE1976_RS36130
   MetaNetX MNXR55549

10. glycine cleavage complex (GCCb), EC 2.1.2.10
   S-Aminomethyldihydrolipoylprotein + 5,6,7,8-Tetrahydrofolate => Dihydrolipolprotein + 5,10-Methylenetetrahydrofolate + Ammonium  (cytosol)
   Genes: SEEE1976_RS36140 and SEEE1976_RS36135
   MetaNetX MNXR82977

11. glycine-cleavage complex (GCCc), EC 1.8.1.4
   Dihydrolipolprotein + NAD+ => H+ + Lipoylprotein + NADH  (cytosol)
   Genes: (SEEE1976_RS36135 and SEEE1976_RS36130) or (unknown gene and SEEE1976_RS36135 and unknown gene)
   MetaNetX MNXR2572

12. Glycine Hydroxymethyltransferase, Reversible (GHMT2r), EC 2.1.2.1
   L-serine + 5,6,7,8-Tetrahydrofolate <=> Glycine + H2O + 5,10-Methylenetetrahydrofolate  (cytosol)
   Genes: 1079476.3.52.peg or 1079476.3.789.peg
   Rhea 15484; KEGG R00945; MetaNetX MNXR100142

13. glycine C-acetyltransferase irreversible (GLYATi)
   Acetyl-CoA + Glycine => L-2-amino-3-oxobutanoic acid + CoA  (cytosol)
   Genes: 1079476.3.144_4.peg

14. L-threonine dehydrogenase (THRD), EC 1.1.1.103
   NAD+ + L-threonine => L-2-amino-3-oxobutanoic acid + H+ + NADH  (cytosol)
   Genes: 1079476.3.143.peg
   MetaNetX MNXR69968

15. L-Threonine Deaminase (THRD_L), EC 4.3.1.19
   L-threonine => 2-Oxobutanoate + Ammonium  (cytosol)
   Genes: 1079476.3.1786_2.peg or 1079476.3.2867_3.peg
   KEGG R00996; MetaNetX MNXR104714

16. Phosphoserine Transaminase (PSERT), EC 2.6.1.52
   3-phosphonatooxypyruvate(3-) + L-glutamate => 2-Oxoglutarate + O-Phospho-L-serine  (cytosol)
   Genes: 1079476.3.3947_2.peg
   Rhea 14332; KEGG R04173; MetaNetX MNXR103225

17. Phosphoserine Phosphatase (L-Serine) (PSP_L), EC 3.1.3.3
   H2O + O-Phospho-L-serine => phosphate + L-serine  (cytosol)
   Genes: 1079476.3.1371_4.peg or 1079476.3.3425_4.peg or 1079476.3.3426_4.peg
   Rhea 21211; KEGG R00582; MetaNetX MNXR103260

18. d_Serine deaminase (SERD_D), EC 4.3.1.18
   D-serine => Ammonium + Pyruvate  (cytosol)
   Genes: SEEE1976_RS25245
   MetaNetX MNXR84189